Butanoate metabolism in Arabidopsis thaliana
Subsystem of Arabidopsis (sysbiolux/ISB705MetabolicNetworkModeling), a genome-scale metabolic model of Arabidopsis thaliana. It holds 8 reactions and 4 genes.
The model file names no subsystems; reactions are grouped by the subsystem or pathway that their identifiers have in BiGG, VMH, KEGG or MetaCyc, so a group may be only a fragment of its pathway.

1. (R,R)-Butane-2,3-diol:NAD+ oxidoreductase (R02946_c)
   H+ + NADH + (R)-Acetoin → NAD+ + (R,R)-Butane-2,3-diol  (cytoplasm)
   Genes: AT5G06580

2. 3-Butyn-1-al:NAD+ oxidoreductase (R05119_c)
   H2O + NAD+ + 3-Butyn-1-al → 2 H+ + NADH + 3-Butynoate  (cytoplasm)
   Genes: ALDH7B4

3. 4-hydroxybutyryl-CoA dehydratase (R05337_c)
   4-Hydroxybutyryl-CoA ⇌ H2O + Vinylacetyl-CoA  (cytoplasm)
   Genes: AT2G22230

4. 1-Alkyl-2-acyl-sn-glycero-3-phosphate phosphohydrolase (R04254_c)
   (R)-3-Hydroxybutanoyl-CoA → CoA + Poly-beta-hydroxybutyrate  (cytoplasm)
   Genes: CTF7

5. 1-Alkyl-2-acyl-sn-glycero-3-phosphate phosphohydrolase (R04254_m)
   (R)-3-Hydroxybutanoyl-CoA → CoA + Poly-beta-hydroxybutyrate  (mitochondrion)
   Genes: CTF7

6. 1-Alkyl-2-acyl-sn-glycero-3-phosphate phosphohydrolase (R04254_p)
   (R)-3-Hydroxybutanoyl-CoA → CoA + Poly-beta-hydroxybutyrate  (periplasm)
   Genes: CTF7

7. 1-Alkyl-2-acyl-sn-glycero-3-phosphate phosphohydrolase (R04254_x)
   (R)-3-Hydroxybutanoyl-CoA → CoA + Poly-beta-hydroxybutyrate  (peroxisome)
   Genes: CTF7

8. acetyl-CoA: 4-hydroxybutanoate CoA transferase (R05336_c)
   Acetate + 4-Hydroxybutyryl-CoA → Acetyl-CoA + 4-Hydroxybutanoic acid  (cytoplasm)